EMBL GEMs Bacillus indicus DSM 16189: Lipopolysaccharide Biosynthesis / Recycling
Organism: Bacillus indicus DSM 16189
28 reactions and 8 genes.
The model file names no subsystems; reactions are grouped by the subsystem or pathway that their identifiers have in BiGG, VMH, KEGG or MetaCyc, so a group may be only a fragment of its pathway.

- D-Arabinose 5-phosphate + H2O + Phosphoenolpyruvate → 3-Deoxy-D-manno-octulosonate 8-phosphate + Phosphate in the cytosol. 3-deoxy -D-manno-octulosonic -acid 8-phosphate synthase (EC 2.5.1.55), encoded by WP_029566999.1.
- H2O + 3-Deoxy-D-manno-octulosonate 8-phosphate → 3-Deoxy-D-manno-2-octulosonate + Phosphate in the cytosol. 3-deoxy-manno-octulosonate-8-phosphatase (EC 3.1.3.45), encoded by WP_029566998.1.
- Sedoheptulose 7-phosphate → D-Glycero-D-manno-heptose 7-phosphate in the cytosol. Sedoheptulose 7-phosphate isomerase (EC 5.3.1.28), encoded by WP_087946345.1.
- ATP + D-Glycero-D-manno-heptose 7-phosphate → ADP + D-Glycero-D-manno-heptose 1,7-bisphosphate + H+ in the cytosol. D-glycero-D-manno-heptose 7-phosphate kinase, encoded by WP_087946306.1.
- D-Glycero-D-manno-heptose 1,7-bisphosphate + H2O → D-Glycero-D-manno-heptose 1-phosphate + Phosphate in the cytosol. D-glycero-D-manno-heptose 1,7-bisphosphate phosphatase, encoded by WP_029281825.1.
- ATP + D-Glycero-D-manno-heptose 1-phosphate + H+ → ADP-D-glycero-D-manno-heptose + Diphosphate in the cytosol. D-glycero-D-manno-hepose 1-phosphate adenyltransferase (EC 2.7.7.70), encoded by WP_087946306.1.
- ADP-D-glycero-D-manno-heptose → ADP-L-glycero-D-manno-heptose in the cytosol. ADP-D-glycero-D-manno-heptose epimerase (EC 5.1.3.20), no gene assigned.
- ADP-L-glycero-D-manno-heptose + KDO(2)-lipid (A) → ADP + H+ + Heptosyl-kdo2-lipidA in the cytosol. Heptosyltransferase I (LPS core synthesis) (EC 2.4), no gene assigned.
- ADP-L-glycero-D-manno-heptose + Heptosyl-kdo2-lipidA → ADP + H+ + Heptosyl-heptosyl-kdo2-lipidA in the cytosol. Heptosyltransferase II (LPS core synthesis) (EC 2), no gene assigned.
- Heptosyl-heptosyl-kdo2-lipidA + UDPglucose → H+ + UDP + Glucosyl-heptosyl-heptosyl-kdo2-lipidA in the cytosol. Glucosyltransferase (LPS core synthesis) (glucosyl-(1->4Hep1)-heptosyl-(1->3)-heptosyl-(1->5)-kdo2-lipidA), encoded by WP_029280968.1.
- ADP-L-glycero-D-manno-heptose + Glucosyl-heptosyl-heptosyl-kdo2-lipidA → ADP + H+ + Heptosyl-glucosyl-heptosyl-heptosyl-kdo2-lipidA in the cytosol. Heptosyltransferase (LPS core synthesis) (heptosyl-(1->3Hep2)-glucosyl-(1->4Hep1)-heptosyl-(1->3)-heptosyl-(1->5)-kdo2-lipidA), no gene assigned.
- ATP [cytosol] + H2O [cytosol] + Heptosyl-glucosyl-heptosyl-heptosyl-kdo2-lipidA [cytosol] → ADP [cytosol] + H+ [cytosol] + Phosphate [cytosol] + Heptosyl-glucosyl-heptosyl-heptosyl-kdo2-lipidA [periplasm]. Geobacter metallireucens modelified lipid A transport via ABC system (periplasm), encoded by WP_087946369.1.
- Undecaprenyl phosphate-4-amino-4-deoxy-L-arabinose + Heptosyl-glucosyl-heptosyl-heptosyl-kdo2-lipidA → Undecaprenyl phosphate + 4-Amino-4-deoxy-L-arabinose modified core oligosaccharide lipid A (G. metallireducens, variant 1) in the periplasm. 4-amino-4-deoxy-L-arabinotransferase (LPS lipid A modification, periplasmic face of membrane)), no gene assigned.
- ATP [cytosol] + H2O [cytosol] + 4-Amino-4-deoxy-L-arabinose modified core oligosaccharide lipid A (G. metallireducens, variant 1) [periplasm] → ADP [cytosol] + H+ [cytosol] + Phosphate [cytosol] + 4-Amino-4-deoxy-L-arabinose modified core oligosaccharide lipid A (G. metallireducens, variant 1) [extracellular space]. G. metallireducens core lipid A transport via ABC system (periplasm to extracellular), no gene assigned.
- Undecaprenyl phosphate [periplasm] → Undecaprenyl phosphate [cytosol]. Undecaprenyl phosphate transport (cytoplasm to periplasm), no gene assigned.
- (R)-3-Hydroxytetradecanoyl-[acyl-carrier protein] + UDP-N-acetyl-D-glucosamine ⇌ Acyl carrier protein + UDP-3-O-(3-hydroxytetradecanoyl)-N-acetylglucosamine in the cytosol. UDP-N-acetylglucosamine acyltransferase (EC 2.3.1.129), no gene assigned.
- H2O + UDP-3-O-(3-hydroxytetradecanoyl)-N-acetylglucosamine → Acetate + UDP-3-O-(3-hydroxytetradecanoyl)-D-glucosamine in the cytosol. UDP-3-O-acetylglucosamine deacetylase (EC 3.5.1.108), no gene assigned.
- (R)-3-Hydroxytetradecanoyl-[acyl-carrier protein] + UDP-3-O-(3-hydroxytetradecanoyl)-D-glucosamine → Acyl carrier protein + H+ + UDP-2,3-bis(3-hydroxytetradecanoyl)glucosamine in the cytosol. UDP-3-O-(3-hydroxymyristoyl)glucosamine acyltransferase (EC 2.3.1.191), no gene assigned.
- 2,3-Bis(3-hydroxytetradecanoyl)-beta-D-glucosaminyl 1-phosphate + UDP-2,3-bis(3-hydroxytetradecanoyl)glucosamine → H+ + Lipid A Disaccharide + UDP in the cytosol. Lipid A disaccaride synthase (EC 2.4.1.182), no gene assigned.
- ATP + Lipid A Disaccharide → ADP + H+ + 2,3,2'3'-Tetrakis(beta-hydroxymyristoyl)-D-glucosaminyl-1,6-beta-D-glucosamine 1,4'-bisphosphate in the cytosol. Tetraacyldisaccharide 4'kinase (EC 2.7.1.130), no gene assigned.
- CMP-3-deoxy-D-manno-octulosonate + 2,3,2'3'-Tetrakis(beta-hydroxymyristoyl)-D-glucosaminyl-1,6-beta-D-glucosamine 1,4'-bisphosphate → CMP + H+ + KDO-lipid IV(A) in the cytosol. 3-deoxy-D-manno-octulosonic acid transferase (EC 2.4.99.12), no gene assigned.
- CMP-3-deoxy-D-manno-octulosonate + KDO-lipid IV(A) → CMP + H+ + KDO(2)-lipid IV(A) in the cytosol. 3-deoxy-D-manno-octulosonic acid transferase (EC 2.4.99.13), no gene assigned.
- Dodecanoyl-ACP (n-C12:0ACP) + KDO(2)-lipid IV(A) → Acyl carrier protein + KDO(2)-lipid IV(A) with laurate in the cytosol. Endotoxin Synthesis (lauroyl transferase) (EC 2.3.1.241), no gene assigned.
- KDO(2)-lipid IV(A) with laurate + Myristoyl-ACP (n-C14:0ACP) → Acyl carrier protein + KDO(2)-lipid (A) in the cytosol. Endotoxin Synthesis (myristoyl transferase) (EC 2.3.1.243), no gene assigned.
- H2O + UDP-2,3-bis(3-hydroxytetradecanoyl)glucosamine → 2 H+ + 2,3-Bis(3-hydroxytetradecanoyl)-beta-D-glucosaminyl 1-phosphate + UMP in the cytosol. UDP-sugar hydrolase (EC 3.6.1.54), no gene assigned.
- NAD+ + UDP-D-glucuronate → CO2 + NADH + UDP-4-keto-pyranose in the cytosol. UDP-glucuronate C-4'' decarboxylase (EC 1.1.1.305), no gene assigned.
- L-Glutamate + UDP-4-keto-pyranose ⇌ 2-Oxoglutarate + Uridine 5''-diphospho-{beta}-4-deoxy-4-amino-L-arabinose in the cytosol. UDP-4''-ketopentose:UDP-4-amino-4-deoxy-L-arabinose aminotransferase (EC 2.6.1.87), encoded by WP_029565757.1.
- Undecaprenyl phosphate-4-amino-4-deoxy-L-arabinose [cytosol] → Undecaprenyl phosphate-4-amino-4-deoxy-L-arabinose [periplasm]. Transport (cytoplasm to periplasm), no gene assigned.

Genes: WP_029280968.1, WP_087946369.1, WP_087946306.1, WP_029281825.1, WP_029566998.1, WP_029566999.1, WP_087946345.1, WP_029565757.1